Triacylglycerol Degradation TG(20:0/18:2(9Z,12Z)/20:1(13Z)) (SMP0013530, PW014394)

Organism: Arabidopsis thaliana
Category: Metabolite Pathway / Metabolic

Description
In higher plants, the primary seed storage reserve is triacylglycerol rather than carbohydrates. Thus, triacylglycerol degradation is an important pathway from which plants obtain energy for growth. First, triacylglycerol lipase, an enzyme localized to the oil body (storage vacuole) membrane, catalyzes the conversion of a triglyceride into a 1,2-diglyceride. Second, the predicted enzyme diglyceride lipase (coloured orange in the image) is theorized to catalyze the conversion of a 1,2-diglyceride iinto a 2-acylglycerol. Third, a 2-acylglycerol is spontaneously converted into a 1-monoglyceride. Fourth, acylhydrolase catalyzes the conversion of a 1-monoglyceride into glycerol. Fifth, glycerol kinase catalyzes the conversion of glycerol into glycerol 3-phosphate. Sixth, glycerol-3-phosphate dehydrogenase (coloured dark green in the image), localized to the mitochondrial inner membrane, catalyzes the conversion of glycerol 3-phosphate into glycerone phosphate.

Reactions
1. Water + TG(20:0/18:2(9Z,12Z)/20:1(13Z)) => Hydrogen Ion + Paullinic acid + DG(20:0/18:2(9Z,12Z)/0:0); enzyme: triacylglycerol lipase (SDP1); EC 3.1.1.3
2. Water + DG(20:0/18:2(9Z,12Z)/0:0) => Arachidic acid + Hydrogen Ion + MG(0:0/18:2(9Z,12Z)/0:0); enzyme: diglyceride lipase (?); EC 3.1.1.34/3.1.1.79
3. MG(0:0/18:2(9Z,12Z)/0:0) => MG(18:2(9Z,12Z)/0:0/0:0); spontaneous
4. Water + MG(18:2(9Z,12Z)/0:0/0:0) => Glycerol + Linoleic acid + Hydrogen Ion; enzyme: acylhydrolase (DSEL); EC 3.1.1.23
5. Glycerol + Adenosine triphosphate <=> Adenosine diphosphate + Hydrogen Ion + Glycerol 3-phosphate; enzyme: glycerol kinase (NHO1); EC 2.7.1.30
6. Transport: Glycerol 3-phosphate [Cytosol] => Glycerol 3-phosphate [Mitochondrial Inner Membrane]; transporter: glycerol 3-phosphate transporter (?)
7. Glycerol 3-phosphate + an electron-transfer quinone => Glycerone phosphate + electron-transfer quinol; enzyme: glycerol-3-phosphate dehydrogenase (SDP6); EC 1.1.5.3

Linked pathways
diacylglycerol and triacylglycerol biosynthesis via TG(20:0/18:2(9Z,12Z)/20:1(13Z))

Proteins
glycerol kinase (NHO1, Q9M8L4); acylhydrolase (DSEL, O49523); glycerol 3-phosphate transporter (?, Z0Z000); glycerol-3-phosphate dehydrogenase (SDP6, Q9SS48); diglyceride lipase (?, Z0Z000); triacylglycerol lipase (SDP1, Q9LZA6)

Metabolites
Adenosine diphosphate; Adenosine triphosphate; Arachidic acid; DG(20:0/18:2(9Z,12Z)/0:0); Glycerol; Glycerol 3-phosphate; Glycerone phosphate; Hydrogen Ion; Linoleic acid; MG(0:0/18:2(9Z,12Z)/0:0); MG(18:2(9Z,12Z)/0:0/0:0); Paullinic acid; TG(20:0/18:2(9Z,12Z)/20:1(13Z)); Water; an electron-transfer quinone; electron-transfer quinol

References
PMID 22303259, PMID 21477884, PMID 14756771, PMID 12586344, PMID 11130712, PMID 27862469, PMID 11130713